Pathway: Mycolic acid biosynthesis - Mycobacterium tuberculosis HKBS1
KEGG pathway mtq00074
Organism: Mycobacterium tuberculosis HKBS1 (Prokaryotes > Bacteria > Actinomycetota > Mycobacterium)
Derived from the reference map by orthology, which does not show that the pathway is active here.
Class: Metabolism > Lipid metabolism

[Meromycolic acid biosynthesis, initiation and elongation FAS II (KasA and KasB) (module M00886, complete in this genome)]
(1) Acetyl-CoA => Malonyl-CoA. ATP + Acetyl-CoA + HCO3- <=> ADP + Orthophosphate + Malonyl-CoA (R00742, EC 6.4.1.2). Catalysed by acetyl-CoA/propionyl-CoA/long-chain acyl-CoA carboxylase, biotin carboxylase, biotin carboxyl carrier protein: accA3 (HKBS1_3473); acetyl-CoA/propionyl-CoA carboxylase carboxyl transferase subunit: accD6 (HKBS1_2377).
(2) Malonyl-CoA + Acyl-carrier protein => Malonyl-[acyl-carrier protein]. Malonyl-CoA + Acyl-carrier protein <=> CoA + Malonyl-[acyl-carrier protein] (R01626, EC 2.3.1.39, 2.3.1.-). Catalysed by [acyl-carrier-protein] S-malonyltransferase: fabD2 (HKBS1_0681), fabD (HKBS1_2373); fatty acid synthase, bacteria type: fas (HKBS1_2672).
(3) Long-chain acyl-CoA + Malonyl-[acyl-carrier protein] => Long-chain 3-oxoacyl-[acyl-carrier protein]. Long-chain acyl-CoA + Malonyl-[acyl-carrier protein] <=> Long-chain 3-oxoacyl-[acyl-carrier protein] + CoA + CO2 (R13257, EC 2.3.1.301). Catalysed by mycobacterial beta-ketoacyl-[acyl-carrier protein] synthase III: fabH (HKBS1_0557).
(4) From the product of step 2: Long-chain acyl-[acyl-carrier protein] + Malonyl-[acyl-carrier protein] => Long-chain 3-oxoacyl-[acyl-carrier protein]. Long-chain acyl-[acyl-carrier protein] + Malonyl-[acyl-carrier protein] <=> Long-chain 3-oxoacyl-[acyl-carrier protein] + CO2 + Acyl-carrier protein (R13258, EC 2.3.1.293). Catalysed by meromycolic acid 3-oxoacyl-[acyl-carrier protein] synthase I: HKBS1_2375.
(5) Long-chain 3-oxoacyl-[acyl-carrier protein] => Long-chain (3R)-3-hydroxyacyl-[acyl-carrier protein]. Long-chain (3R)-3-hydroxyacyl-[acyl-carrier protein] + NADP+ <=> Long-chain 3-oxoacyl-[acyl-carrier protein] + NADPH + H+ (R13259, EC 1.1.1.-). Catalysed by meromycolic acid 3-oxoacyl-[acyl-carrier protein] reductase: fabG1 (HKBS1_1584).
(6) Long-chain (3R)-3-hydroxyacyl-[acyl-carrier protein] => Long-chain trans-2-enoyl-[acyl-carrier protein]. Long-chain (3R)-3-hydroxyacyl-[acyl-carrier protein] <=> Long-chain trans-2-enoyl-[acyl-carrier protein] + H2O (R13260, EC 4.2.1.-). Catalysed by meromycolic acid (3R)-3-hydroxyacyl-[acyl-carrier protein] dehydratase HadA: HKBS1_0667; meromycolic acid (3R)-3-hydroxyacyl-[acyl-carrier protein] dehydratase HadB: hadB (HKBS1_0668).
(7) Long-chain trans-2-enoyl-[acyl-carrier protein] => Long-chain acyl-[acyl-carrier protein]. Long-chain acyl-[acyl-carrier protein] + NAD+ <=> Long-chain trans-2-enoyl-[acyl-carrier protein] + NADH + H+ (R13261, EC 1.3.1.118). Catalysed by meromycolic acid enoyl-[acyl-carrier protein] reductase: inhA (HKBS1_1585).
(8) From the product of step 2: Very-long-chain acyl-[acyl-carrier protein] + Malonyl-[acyl-carrier protein] => Very-long-chain 3-oxoacyl-[acyl-carrier protein]. Very-long-chain acyl-[acyl-carrier protein] + Malonyl-[acyl-carrier protein] <=> Very-long-chain 3-oxoacyl-[acyl-carrier protein] + CO2 + Acyl-carrier protein (R13262, EC 2.3.1.293). Catalysed by meromycolic acid 3-oxoacyl-[acyl-carrier protein] synthase I: HKBS1_2375.
(9) Very-long-chain 3-oxoacyl-[acyl-carrier protein] => Very-long-chain (3R)-3-hydroxyacyl-[acyl-carrier protein]. Very-long-chain (3R)-3-hydroxyacyl-[acyl-carrier protein] + NADP+ <=> Very-long-chain 3-oxoacyl-[acyl-carrier protein] + NADPH + H+ (R13263, EC 1.1.1.-). Catalysed by meromycolic acid 3-oxoacyl-[acyl-carrier protein] reductase: fabG1.
(10) Very-long-chain (3R)-3-hydroxyacyl-[acyl-carrier protein] => Very-long-chain trans-2-enoyl-[acyl-carrier protein]. Very-long-chain (3R)-3-hydroxyacyl-[acyl-carrier protein] <=> Very-long-chain trans-2-enoyl-[acyl-carrier protein] + H2O (R13264, EC 4.2.1.-). Catalysed by meromycolic acid (3R)-3-hydroxyacyl-[acyl-carrier protein] dehydratase HadA: HKBS1_0667; meromycolic acid (3R)-3-hydroxyacyl-[acyl-carrier protein] dehydratase HadB: hadB.
(11) Very-long-chain trans-2-enoyl-[acyl-carrier protein] => Very-long-chain acyl-[acyl-carrier protein]. Very-long-chain acyl-[acyl-carrier protein] + NAD+ <=> Very-long-chain trans-2-enoyl-[acyl-carrier protein] + NADH + H+ (R13265, EC 1.3.1.118). Catalysed by meromycolic acid enoyl-[acyl-carrier protein] reductase: inhA.
(12) From the product of step 2: Ultra-long-chain mono-unsaturated acyl-[acyl-carrier protein] + Malonyl-[acyl-carrier protein] => Ultra-long-chain mono-unsaturated 3-oxo-fatty acyl-[acyl-carrier protein]. Ultra-long-chain mono-unsaturated acyl-[acyl-carrier protein] + Malonyl-[acyl-carrier protein] <=> Ultra-long-chain mono-unsaturated 3-oxo-fatty acyl-[acyl-carrier protein] + CO2 + Acyl-carrier protein (R13266, EC 2.3.1.293). Catalysed by meromycolic acid 3-oxoacyl-[acyl-carrier protein] synthase I: HKBS1_2375.
(13) Ultra-long-chain mono-unsaturated 3-oxo-fatty acyl-[acyl-carrier protein] => Ultra-long-chain mono-unsaturated (3R)-3-hydroxyacyl-[acyl-carrier protein]. Ultra-long-chain mono-unsaturated (3R)-3-hydroxyacyl-[acyl-carrier protein] + NADP+ <=> Ultra-long-chain mono-unsaturated 3-oxo-fatty acyl-[acyl-carrier protein] + NADPH + H+ (R13267, EC 1.1.1.-). Catalysed by meromycolic acid 3-oxoacyl-[acyl-carrier protein] reductase: fabG1.
(14) Ultra-long-chain mono-unsaturated (3R)-3-hydroxyacyl-[acyl-carrier protein] => Ultra-long-chain mono-unsaturated trans-2-enoyl-[acyl-carrier protein]. Ultra-long-chain mono-unsaturated (3R)-3-hydroxyacyl-[acyl-carrier protein] <=> Ultra-long-chain mono-unsaturated trans-2-enoyl-[acyl-carrier protein] + H2O (R13268, EC 4.2.1.-). Catalysed by meromycolic acid (3R)-3-hydroxyacyl-[acyl-carrier protein] dehydratase HadA: HKBS1_0667; meromycolic acid (3R)-3-hydroxyacyl-[acyl-carrier protein] dehydratase HadB: hadB.
(15) Ultra-long-chain mono-unsaturated trans-2-enoyl-[acyl-carrier protein] => Ultra-long-chain mono-unsaturated acyl-[acyl-carrier protein]. Ultra-long-chain mono-unsaturated acyl-[acyl-carrier protein] + NAD+ <=> Ultra-long-chain mono-unsaturated trans-2-enoyl-[acyl-carrier protein] + NADH + H+ (R13269, EC 1.3.1.118). Catalysed by meromycolic acid enoyl-[acyl-carrier protein] reductase: inhA.
(16) From the product of step 2: Ultra-long-chain di-unsaturated acyl-[acyl-carrier protein] + Malonyl-[acyl-carrier protein] => Ultra-long-chain di-unsaturated 3-oxo-fatty acyl-[acyl-carrier protein]. Ultra-long-chain di-unsaturated acyl-[acyl-carrier protein] + Malonyl-[acyl-carrier protein] <=> Ultra-long-chain di-unsaturated 3-oxo-fatty acyl-[acyl-carrier protein] + CO2 + Acyl-carrier protein (R13270, EC 2.3.1.294). Catalysed by meromycolic acid 3-oxoacyl-[acyl-carrier protein] synthase II: kasB (HKBS1_2376).
(17) Ultra-long-chain di-unsaturated 3-oxo-fatty acyl-[acyl-carrier protein] => Ultra-long-chain di-unsaturated (3R)-3-hydroxyacyl-[acyl-carrier protein]. Ultra-long-chain di-unsaturated (3R)-3-hydroxyacyl-[acyl-carrier protein] + NADP+ <=> Ultra-long-chain di-unsaturated 3-oxo-fatty acyl-[acyl-carrier protein] + NADPH + H+ (R13271, EC 1.1.1.-). Catalysed by meromycolic acid 3-oxoacyl-[acyl-carrier protein] reductase: fabG1.
(18) Ultra-long-chain di-unsaturated (3R)-3-hydroxyacyl-[acyl-carrier protein] => Ultra-long-chain di-unsaturated trans-2-enoyl-[acyl-carrier protein]. Ultra-long-chain di-unsaturated (3R)-3-hydroxyacyl-[acyl-carrier protein] <=> Ultra-long-chain di-unsaturated trans-2-enoyl-[acyl-carrier protein] + H2O (R13272, EC 4.2.1.-). Catalysed by meromycolic acid (3R)-3-hydroxyacyl-[acyl-carrier protein] dehydratase HadB: hadB; meromycolic acid (3R)-3-hydroxyacyl-[acyl-carrier protein] dehydratase HadC: HKBS1_0669; meromycolic acid (3R)-3-hydroxyacyl-[acyl-carrier protein] dehydratase HadD: HKBS1_0526.
(19) Ultra-long-chain di-unsaturated trans-2-enoyl-[acyl-carrier protein] => Ultra-long-chain di-unsaturated acyl-[acyl-carrier protein]. Ultra-long-chain di-unsaturated acyl-[acyl-carrier protein] + NAD+ <=> Ultra-long-chain di-unsaturated trans-2-enoyl-[acyl-carrier protein] + NADH + H+ (R13273, EC 1.3.1.118). Catalysed by meromycolic acid enoyl-[acyl-carrier protein] reductase: inhA.

[Mycolic acid biosynthesis, meromycolic acid + alpha-carboxyacyl-CoA + trehalose => TMM => TDM/mAGP/GMM (module M00887, complete in this genome)]
(1) Very-long-chain acyl-CoA => Very-long-chain alpha-carboxyacyl-CoA. ATP + Very-long-chain acyl-CoA + HCO3- <=> ADP + Orthophosphate + Very-long-chain alpha-carboxyacyl-CoA (R13256, EC 6.4.1.-). Catalysed by acetyl-CoA/propionyl-CoA/long-chain acyl-CoA carboxylase, biotin carboxylase, biotin carboxyl carrier protein: accA3; long-chain acyl-CoA carboxylase carboxyl transferase subunit: accD4 (HKBS1_4024); propionyl-CoA/long-chain acyl-CoA carboxylase carboxyl transferase subunit: accD5 (HKBS1_3468); acyl-CoA carboxylase epsilon subunit: HKBS1_3469.
(2) New starting compound: Meromycolic acid => Meromycoloyl-[acp Pks13]. ATP + Meromycolic acid + Acyl-carrier protein <=> AMP + Diphosphate + Meromycoloyl-[acp Pks13] (R13274, EC 6.2.1.-). Catalysed by fatty acyl-AMP ligase FadD32: fadD32 (HKBS1_4026).
(3) Meromycoloyl-[acp Pks13] + Very-long-chain alpha-carboxyacyl-CoA + alpha,alpha-Trehalose => Trehalose mycolic-beta-ketoester. Meromycoloyl-[acp] + Very-long-chain alpha-carboxyacyl-CoA + alpha,alpha-Trehalose <=> Trehalose mycolic-beta-ketoester + CoA + CO2 + Acyl-carrier protein (R13275). Catalysed by polyketide synthase 13: pks13 (HKBS1_4025).
(4) Trehalose mycolic-beta-ketoester => Trehalose monomycolate. Trehalose monomycolate + NADP+ <=> Trehalose mycolic-beta-ketoester + NADPH + H+ (R13276). Catalysed by mycolic acid reductase: HKBS1_2656.
(5) Trehalose monomycolate => Trehalose dimycolate. 2 Trehalose monomycolate <=> alpha,alpha-Trehalose + Trehalose dimycolate (R13277, EC 2.3.1.122). Catalysed by diacylglycerol O-acyltransferase / trehalose O-mycolyltransferase / mycolyltransferase Ag85: fbpC (HKBS1_0139), fbpB (HKBS1_1979), fbpA (HKBS1_4029).
(6) From the product of step 4: Trehalose monomycolate => mAGP. Trehalose monomycolate + AGP <=> alpha,alpha-Trehalose + mAGP (R13278, EC 2.3.1.-). Catalysed by diacylglycerol O-acyltransferase / trehalose O-mycolyltransferase / mycolyltransferase Ag85: fbpC, fbpB, fbpA.
(7) From the product of step 4: Trehalose monomycolate + D-Glucose => Glucose monomycolate. Trehalose monomycolate + D-Glucose <=> alpha,alpha-Trehalose + Glucose monomycolate (R13280, EC 2.3.1.-). Catalysed by diacylglycerol O-acyltransferase / trehalose O-mycolyltransferase / mycolyltransferase Ag85: fbpC, fbpB, fbpA.

[Further reactions]
  Trehalose dimycolate => Mycolic acid. Trehalose dimycolate + H2O <=> Mycolic acid + Trehalose monomycolate (R13279). Catalysed by trehalose dimycolate hydrolase: cut3 (HKBS1_3666).
  Apo-[acyl-carrier protein] => Acyl-carrier protein. CoA + Apo-[acyl-carrier protein] <=> Adenosine 3',5'-bisphosphate + Acyl-carrier protein (R01625, EC 2.7.8.7). Catalysed by holo-[acyl-carrier protein] synthase: acpS (HKBS1_2671); enterobactin synthetase component D / holo-[acyl-carrier protein] synthase: HKBS1_2946.

[Other genes on the map]
  HKBS1_1432: acyl carrier protein [K02078]
  acpP (HKBS1_2374): acyl carrier protein [K02078]
  desA1 (HKBS1_0865): acyl-[acyl-carrier protein] desaturase [K03921; EC 1.14.19.2, 1.14.19.11, 1.14.19.26]
  desA2 (HKBS1_1161): acyl-[acyl-carrier protein] desaturase [K03922; EC 1.14.19.2, 1.14.19.-]
  umaA (HKBS1_0487): mycolic acid synthase UmaA [K26590; EC 2.1.1.-]
  pcaA (HKBS1_0488): mycolic acid synthase PcaA [K26591]
  mmaA4 (HKBS1_0674): methoxy mycolic acid synthase 4 [K26592]
  mmaA3 (HKBS1_0675): methoxy mycolic acid synthase 3 [K26593]
  mmaA2 (HKBS1_0676): methoxy mycolic acid synthase 2 [K26595]
  mmaA1 (HKBS1_0677): methoxy mycolic acid synthase 1 [K26594; EC 2.1.1.-]
  HKBS1_0525: cyclopropane-fatty-acyl-phospholipid synthase 2 [K26596]
  fgd2 (HKBS1_0142): F420-dependent glucose-6-phosphate dehydrogenase [K00120; EC 1.1.98.-]

[Modules complete in this genome]
  Mycolic acid biosynthesis, meromycolic acid + alpha-carboxyacyl-CoA + trehalose => TMM => TDM/mAGP/GMM (M00887)
  Meromycolic acid biosynthesis, initiation and elongation FAS II (KasA) (M00885)
  Meromycolic acid biosynthesis, initiation and elongation FAS II (KasA and KasB) (M00886)
